A KEGG organism pathway
Organism: Romboutsia ilealis (Prokaryotes > Bacteria > Clostridia > Romboutsia)
Projected from a reference pathway through KEGG orthologs, so not all of it need apply to this organism.
Only part of this genome's gene assignments is listed here.

[Reaction sequence 1 (genes listed for only part of it)]
1. IMP => Xanthosine 5'-phosphate. IMP + NAD+ + H2O <=> Xanthosine 5'-phosphate + NADH + H+ (R01130, EC 1.1.1.205). Catalysed by IMP dehydrogenase: CRIB_2293.
2. Xanthosine 5'-phosphate => GMP. ATP + Xanthosine 5'-phosphate + Ammonia <=> AMP + Diphosphate + GMP (R01230, EC 6.3.5.2). Catalysed by GMP synthase (glutamine-hydrolysing): CRIB_2292. Alternatively: ATP + Xanthosine 5'-phosphate + L-Glutamine + H2O <=> AMP + Diphosphate + GMP + L-Glutamate (R01231, EC 6.3.5.2). Catalysed by GMP synthase (glutamine-hydrolysing): CRIB_2292.
3. GMP <=> GDP. ATP + GMP <=> ADP + GDP (R00332, EC 2.7.4.8). Catalysed by guanylate kinase: CRIB_1953.
4. GDP <=> GTP. Reaction R00330.

[Reaction sequence 2 (genes listed for only part of it)]
1. UDP <=> dUDP. dUDP + Thioredoxin disulfide + H2O <=> Thioredoxin + UDP (R02018, EC 1.17.4.1). Catalysed by ribonucleoside-diphosphate reductase alpha chain: CRIB_824.
2. dUDP <=> dUTP. Reaction R02331.
3. dUTP => dUMP. dUTP + H2O <=> dUMP + Diphosphate (R02100, EC 3.6.1.23). Catalysed by dUTP diphosphatase: CRIB_273.
4. dUMP => dTMP. 5,10-Methylenetetrahydrofolate + dUMP + NADPH + H+ <=> Tetrahydrofolate + dTMP + NADP+ (R06613, EC 2.1.1.148). Catalysed by thymidylate synthase (FAD): CRIB_2465.
5. dTMP => dTDP. ATP + dTMP <=> ADP + dTDP (R02094, EC 2.7.4.9). Catalysed by dTMP kinase: CRIB_2.
6. dTDP <=> dTTP. Reaction R02093.

[Reaction sequence 3 (genes listed for only part of it)]
1. AMP => IMP. Reaction R00181.
2. IMP => Inosine. IMP + H2O <=> Inosine + Orthophosphate (R01126, EC 3.1.3.5). Catalysed by 5'/3'-nucleotidase: CRIB_733.
3. From the substrate of step 1: AMP => Adenosine. AMP + H2O <=> Adenosine + Orthophosphate (R00183, EC 3.1.3.5). Catalysed by 5'/3'-nucleotidase: CRIB_733.
4. Adenosine => Inosine. Adenosine + H2O <=> Inosine + Ammonia (R01560, EC 3.5.4.4). Catalysed by purine-nucleoside/S-methyl-5'-thioadenosine phosphorylase / adenosine deaminase: CRIB_1984.
5. Inosine <=> Hypoxanthine. Inosine + Orthophosphate <=> Hypoxanthine + alpha-D-Ribose 1-phosphate (R01863, EC 2.4.2.1). Catalysed by purine-nucleoside phosphorylase: CRIB_1893; purine-nucleoside phosphorylase: CRIB_1244; purine-nucleoside/S-methyl-5'-thioadenosine phosphorylase / adenosine deaminase: CRIB_1984.
6. Hypoxanthine => Xanthine. Reaction R01768 or R01769.
7. Xanthine => Urate. Reaction R02103 or R02107.

[Reaction sequence 4 (genes listed for only part of it)]
1. IMP => N6-(1,2-Dicarboxyethyl)-AMP. GTP + IMP + L-Aspartate <=> GDP + Orthophosphate + N6-(1,2-Dicarboxyethyl)-AMP (R01135, EC 6.3.4.4). Catalysed by adenylosuccinate synthase: CRIB_2400.
2. N6-(1,2-Dicarboxyethyl)-AMP => AMP. N6-(1,2-Dicarboxyethyl)-AMP <=> Fumarate + AMP (R01083, EC 4.3.2.2). Catalysed by adenylosuccinate lyase: CRIB_1785.
3. AMP <=> ADP. ATP + AMP <=> 2 ADP (R00127, EC 2.7.4.3). Catalysed by adenylate kinase: CRIB_2506.
4. ADP <=> ATP. Reaction R00331.

[Reaction sequence 5 (genes listed for only part of it)]
1. GMP => Guanosine. GMP + H2O <=> Guanosine + Orthophosphate (R01227, EC 3.1.3.5). Catalysed by 5'/3'-nucleotidase: CRIB_733.
2. Guanosine <=> Guanine. Guanosine + Orthophosphate <=> Guanine + alpha-D-Ribose 1-phosphate (R02147, EC 2.4.2.1). Catalysed by purine-nucleoside phosphorylase: CRIB_1893; purine-nucleoside phosphorylase: CRIB_1244; purine-nucleoside/S-methyl-5'-thioadenosine phosphorylase / adenosine deaminase: CRIB_1984.
3. Guanine => Xanthine. Reaction R01676.
4. Xanthine => Urate. Reaction R02103 or R02107.

[Further reactions]
* ADP => dADP. dADP + Thioredoxin disulfide + H2O <=> Thioredoxin + ADP (R02017, EC 1.17.4.1). Catalysed by ribonucleoside-diphosphate reductase alpha chain: CRIB_824.
* GDP => dGDP. dGDP + Thioredoxin disulfide + H2O <=> GDP + Thioredoxin (R02019, EC 1.17.4.1). Catalysed by ribonucleoside-diphosphate reductase alpha chain: CRIB_824.
* CDP => dCDP. dCDP + Thioredoxin disulfide + H2O <=> Thioredoxin + CDP (R02024, EC 1.17.4.1). Catalysed by ribonucleoside-diphosphate reductase alpha chain: CRIB_824.
* UMP <=> UDP. ATP + UMP <=> ADP + UDP (R00158, EC 2.7.4.22). Catalysed by uridylate kinase: CRIB_1672.
* Adenine <=> AMP. AMP + Diphosphate <=> Adenine + 5-Phospho-alpha-D-ribose 1-diphosphate (R00190, EC 2.4.2.7). Catalysed by adenine phosphoribosyltransferase: CRIB_2092.
* Deoxyguanosine => dGMP. ATP + Deoxyguanosine <=> ADP + dGMP (R01967, EC 2.7.1.113). Catalysed by deoxyguanosine kinase: CRIB_2310.
* dGMP => Deoxyguanosine. dGMP + H2O <=> Deoxyguanosine + Orthophosphate (R01968, EC 3.1.3.5). Catalysed by 5'/3'-nucleotidase: CRIB_733.
* Deoxyguanosine <=> Guanine. Deoxyguanosine + Orthophosphate <=> Guanine + 2-Deoxy-D-ribose 1-phosphate (R01969, EC 2.4.2.1). Catalysed by purine-nucleoside phosphorylase: CRIB_1893; purine-nucleoside phosphorylase: CRIB_1244.
* dGMP <=> dGDP. ATP + dGMP <=> ADP + dGDP (R02090, EC 2.7.4.8). Catalysed by guanylate kinase: CRIB_1953.
* Cytosine => Uracil. Cytosine + H2O <=> Uracil + Ammonia (R00974, EC 3.5.4.1). Catalysed by cytosine/creatinine deaminase: CRIB_699.
* Uracil => UMP. UMP + Diphosphate <=> Uracil + 5-Phospho-alpha-D-ribose 1-diphosphate (R00966, EC 2.4.2.9). Catalysed by uracil phosphoribosyltransferase: CRIB_56; pyrimidine operon attenuation protein / uracil phosphoribosyltransferase: CRIB_1958.
* UMP => Uridine. UMP + H2O <=> Uridine + Orthophosphate (R00963, EC 3.1.3.5). Catalysed by 5'/3'-nucleotidase: CRIB_733.
* Uridine => UMP. ATP + Uridine <=> ADP + UMP (R00964, EC 2.7.1.48). Catalysed by uridine kinase: CRIB_1888.
* Uridine => UMP. GTP + Uridine <=> GDP + UMP (R00968, EC 2.7.1.48). Catalysed by uridine kinase: CRIB_1888.
* Uridine <=> Uracil. Uridine + Orthophosphate <=> Uracil + alpha-D-Ribose 1-phosphate (R01876, EC 2.4.2.2). Catalysed by pyrimidine-nucleoside phosphorylase: CRIB_1892.
* CMP => Cytidine. CMP + H2O <=> Cytidine + Orthophosphate (R00511, EC 3.1.3.5). Catalysed by 5'/3'-nucleotidase: CRIB_733.
* Cytidine => CMP. ATP + Cytidine <=> ADP + CMP (R00513, EC 2.7.1.48). Catalysed by uridine kinase: CRIB_1888.
* CMP <=> CDP. ATP + CMP <=> ADP + CDP (R00512, EC 2.7.4.25). Catalysed by CMP/dCMP kinase: CRIB_1226.
* Cytidine => CMP. GTP + Cytidine <=> GDP + CMP (R00517, EC 2.7.1.48). Catalysed by uridine kinase: CRIB_1888.
* Cytidine => Uridine. Cytidine + H2O <=> Uridine + Ammonia (R01878, EC 3.5.4.5). Catalysed by cytidine deaminase: CRIB_836.
* Cytidine <=> Cytosine. Cytidine + Orthophosphate <=> Cytosine + alpha-D-Ribose 1-phosphate (R02296, EC 2.4.2.2). Catalysed by pyrimidine-nucleoside phosphorylase: CRIB_1892.
* dCMP => dUMP. dCMP + H2O <=> dUMP + Ammonia (R01663, EC 3.5.4.12). Catalysed by dCMP deaminase: CRIB_267.
* dUMP => dUDP. ATP + dUMP <=> ADP + dUDP (R02098, EC 2.7.4.9). Catalysed by dTMP kinase: CRIB_2.
* dUMP => Deoxyuridine. dUMP + H2O <=> Deoxyuridine + Orthophosphate (R02102, EC 3.1.3.5). Catalysed by 5'/3'-nucleotidase: CRIB_733.
* Deoxyuridine => dUMP. ATP + Deoxyuridine <=> ADP + dUMP (R02099, EC 2.7.1.21). Catalysed by thymidine kinase: CRIB_49.
* dCMP => Deoxycytidine. dCMP + H2O <=> Deoxycytidine + Orthophosphate (R01664, EC 3.1.3.5). Catalysed by 5'/3'-nucleotidase: CRIB_733.
* Deoxycytidine => dCMP. ATP + Deoxycytidine <=> ADP + dCMP (R01666, EC 2.7.1.74). Catalysed by deoxyadenosine/deoxycytidine kinase: CRIB_2311.
* dCMP <=> dCDP. ATP + dCMP <=> ADP + dCDP (R01665, EC 2.7.4.25). Catalysed by CMP/dCMP kinase: CRIB_1226.
* Deoxycytidine => Deoxyuridine. Deoxycytidine + H2O <=> Deoxyuridine + Ammonia (R02485, EC 3.5.4.5). Catalysed by cytidine deaminase: CRIB_836.
* dTMP => Thymidine. dTMP + H2O <=> Thymidine + Orthophosphate (R01569, EC 3.1.3.5). Catalysed by 5'/3'-nucleotidase: CRIB_733.
* Thymidine => dTMP. ATP + Thymidine <=> ADP + dTMP (R01567, EC 2.7.1.21). Catalysed by thymidine kinase: CRIB_49.
* Thymidine <=> Thymine. Thymidine + Orthophosphate <=> Thymine + 2-Deoxy-D-ribose 1-phosphate (R01570, EC 2.4.2.2). Catalysed by pyrimidine-nucleoside phosphorylase: CRIB_1892.
* dTTP => dTMP. dTTP + H2O <=> dTMP + Diphosphate (R11323, EC 3.6.1.-). Catalysed by nucleoside triphosphate pyrophosphatase: CRIB_398.
* Adenosine <=> Adenine. Adenosine + Orthophosphate <=> Adenine + alpha-D-Ribose 1-phosphate (R01561, EC 2.4.2.1). Catalysed by purine-nucleoside phosphorylase: CRIB_1893; purine-nucleoside phosphorylase: CRIB_1244; purine-nucleoside/S-methyl-5'-thioadenosine phosphorylase / adenosine deaminase: CRIB_1984.
* Xanthosine 5'-phosphate => Xanthosine. Xanthosine 5'-phosphate + H2O <=> Xanthosine + Orthophosphate (R02719, EC 3.1.3.5). Catalysed by 5'/3'-nucleotidase: CRIB_733.
* Xanthosine <=> Xanthine. Xanthosine + Orthophosphate <=> Xanthine + alpha-D-Ribose 1-phosphate (R02297, EC 2.4.2.1). Catalysed by purine-nucleoside phosphorylase: CRIB_1893; purine-nucleoside phosphorylase: CRIB_1244.
* ATP => dATP. ATP + Formate <=> dATP + CO2 + H2O (R11634, EC 1.1.98.6). Catalysed by ribonucleoside-triphosphate reductase (formate): CRIB_271.
* GTP => dGTP. GTP + Formate <=> dGTP + CO2 + H2O (R11633, EC 1.1.98.6). Catalysed by ribonucleoside-triphosphate reductase (formate): CRIB_271.
* UTP => UMP. UTP + H2O <=> UMP + Diphosphate (R00662, EC 3.6.1.-). Catalysed by nucleoside triphosphate pyrophosphatase: CRIB_398.
* UTP => dUTP. UTP + Formate <=> dUTP + CO2 + H2O (R11635, EC 1.1.98.6). Catalysed by ribonucleoside-triphosphate reductase (formate): CRIB_271.
* CTP => CMP. CTP + H2O <=> CMP + Diphosphate (R00515, EC 3.6.1.-). Catalysed by nucleoside triphosphate pyrophosphatase: CRIB_398.
* CTP => dCTP. CTP + Formate <=> dCTP + CO2 + H2O (R11636, EC 1.1.98.6). Catalysed by ribonucleoside-triphosphate reductase (formate): CRIB_271.
* 2'-Deoxyinosine 5'-phosphate => Deoxyinosine. 2'-Deoxyinosine 5'-phosphate + H2O <=> Deoxyinosine + Orthophosphate (R12958, EC 3.1.3.5). Catalysed by 5'/3'-nucleotidase: CRIB_733.
* Deoxyinosine <=> Hypoxanthine. Deoxyinosine + Orthophosphate <=> Hypoxanthine + 2-Deoxy-D-ribose 1-phosphate (R02748, EC 2.4.2.1). Catalysed by purine-nucleoside phosphorylase: CRIB_1893; purine-nucleoside phosphorylase: CRIB_1244.
* dAMP <=> dADP. ATP + dAMP <=> ADP + dADP (R01547, EC 2.7.4.3). Catalysed by adenylate kinase: CRIB_2506.
* dAMP => Deoxyadenosine. dAMP + H2O <=> Deoxyadenosine + Orthophosphate (R02088, EC 3.1.3.5). Catalysed by 5'/3'-nucleotidase: CRIB_733.
* Deoxyadenosine => dAMP. ATP + Deoxyadenosine <=> ADP + dAMP (R02089, EC 2.7.1.76). Catalysed by deoxyadenosine/deoxycytidine kinase: CRIB_2311.
* Deoxyadenosine <=> Adenine. Deoxyadenosine + Orthophosphate <=> Adenine + 2-Deoxy-D-ribose 1-phosphate (R02557, EC 2.4.2.1). Catalysed by purine-nucleoside phosphorylase: CRIB_1893; purine-nucleoside phosphorylase: CRIB_1244.

The pathway described above: Nucleotide metabolism - Romboutsia ilealis
KEGG pathway ril01232
Class: Pathway map
